One subsystem of AGORA 1.03 Erysipelotrichaceae bacterium sp. 3_1_53, a genome-scale metabolic model of Erysipelotrichaceae bacterium sp. 3_1_53: 4 reactions and 4 genes.

- Adenine + 5-Phospho-alpha-D-ribose 1-diphosphate → AMP + Diphosphate in the cytosol. Adenine Phosphoribosyltransferase (EC 2.4.2.7, 2.4.2.8), encoded by 658659.3.peg.1118.
- Guanine + 5-Phospho-alpha-D-ribose 1-diphosphate → GMP + Diphosphate in the cytosol. Guanine Phosphoribosyltransferase (EC 2.4.2.22, 2.4.2.7, 2.4.2.8), encoded by 658659.3.peg.4485.
- Hypoxanthine + 5-Phospho-alpha-D-ribose 1-diphosphate → IMP + Diphosphate in the cytosol. Hypoxanthine Phosphoribosyltransferase (Hypoxanthine) (EC 2.4.2.8), encoded by 658659.3.peg.4485.
- 5-Phospho-alpha-D-ribose 1-diphosphate + uracil → Diphosphate + UMP in the cytosol. uracil phosphoribosyltransferase (EC 2.4.2.9), encoded by 658659.3.peg.357 or (658659.3.peg.357 and 658659.3.peg.864).

Subsystem: Nucleotide salvage pathway